Path2Models BMID000000142797: Methane metabolism
Organism: Pectobacterium sp. (strain SCC3193)
25 reactions and 42 genes.
The model assigns no subsystems; reactions are grouped by the KEGG pathway of their KEGG reaction, so a group may be only a fragment of its pathway. Arrows are two-way because the pipeline did not curate directions.

1. D-fructose-1,6-bisphosphate D-glyceraldehyde-3-phosphate-lyase (glycerone-phosphate-forming), EC 4.1.2.13
   D-fructofuranose 1,6-bisphosphate(4-) ⇌ D-glyceraldehyde 3-phosphate + glycerone phosphate  (intracellular)
   Genes: W5S_0345 or W5S_0346 or W5S_4043

2. ATP:D-fructose-6-phosphate 1-phosphotransferase, EC 2.7.1.11
   H(+) + D-fructofuranose 1,6-bisphosphate(4-) + ADP ⇌ ATP + beta-D-fructofuranose 6-phosphate(2-)  (intracellular)
   Genes: W5S_0139 or W5S_2193 or W5S_0176 or W5S_4058

3. D-Fructose-1,6-bisphosphate 1-phosphohydrolase, EC 3.1.3.11
   H2O + D-fructofuranose 1,6-bisphosphate(4-) ⇌ beta-D-fructofuranose 6-phosphate(2-) + phosphate  (intracellular)
   Genes: W5S_0176 or W5S_4058 or W5S_0139 or W5S_2193

4. 3-Phosphoserine:2-oxoglutarate aminotransferase, EC 2.6.1.52
   2-oxoglutarate + O-phospho-L-serine ⇌ 3-phospho-hydroxypyruvate + L-glutamate  (intracellular)
   Genes: W5S_1946

5. 3-Phospho-D-glycerate:NAD+ 2-oxidoreductase, EC 1.1.1.95
   H(+) + NADH(2-) + 3-phospho-hydroxypyruvate ⇌ 3-phospho-D-glycerate + NAD(+)  (intracellular)
   Genes: W5S_4022

6. 2-Phospho-D-glycerate 2,3-phosphomutase, EC 5.4.2.1, 5.4.2.4
   3-phospho-D-glycerate ⇌ 2-phospho-D-glycerate  (intracellular)
   Genes: W5S_3063 or W5S_4015

7. 2-phospho-D-glycerate hydro-lyase (phosphoenolpyruvate-forming), EC 4.2.1.11
   H2O + phosphoenolpyruvate ⇌ 2-phospho-D-glycerate  (intracellular)
   Genes: W5S_3462 or W5S_3682

8. (S)-malate:NAD+ oxidoreductase, EC 1.1.1.299, 1.1.1.37, 1.1.1.38
   H(+) + NADH(2-) + oxaloacetate ⇌ NAD(+) + (S)-malate  (intracellular)
   Genes: W5S_0689

9. Formate:NAD+ oxidoreductase, EC 1.2.1.2
   formate + NAD(+) ⇌ NADH(2-) + CO(2)  (intracellular)
   Genes: W5S_1695 or W5S_3034 or W5S_3035 or W5S_3036

10. phosphate:oxaloacetate carboxy-lyase (adding phosphate;phosphoenolpyruvate-forming), EC 4.1.1.31
   H(+) + oxaloacetate + phosphate ⇌ CO(2) + H2O + phosphoenolpyruvate  (intracellular)
   Genes: W5S_4501 or W5S_4232

11. pyruvate:ferredoxin 2-oxidoreductase (CoA-acetylating), EC 1.2.7.-, 1.2.7.1
   H(+) + CO(2) + reduced ferredoxin + acetyl-CoA(4-) ⇌ CoA + oxidized ferredoxin + pyruvate  (intracellular)
   Genes: W5S_1943 or W5S_3597 or W5S_3855 or W5S_3892 or W5S_3893 or W5S_3894 or W5S_4251 or W5S_0824

12. ATP:pyruvate,water phosphotransferase, EC 2.7.9.2
   H2O + pyruvate + ATP ⇌ 2 H(+) + AMP + phosphoenolpyruvate + phosphate  (intracellular)
   Genes: W5S_2740 or W5S_2059 or W5S_2726 or W5S_3757

13. formate:NADP+ oxidoreductase, EC 1.2.1.2, 1.2.1.43
   formate + NADP(+) ⇌ CO(2) + NADPH  (intracellular)
   Genes: W5S_1695 or W5S_3034 or W5S_3035 or W5S_3036

14. S-(hydroxymethyl)glutathione dehydrogenase, EC 1.-.-.-, 1.1.1.284
   H(+) + NADH(2-) + S-formylglutathionate(1-) ⇌ S-(hydroxymethyl)glutathione(1-) + NAD(+)  (intracellular)
   Genes: W5S_1884

15. methanol:NAD+ oxidoreductase, EC 1.1.1.244
   H(+) + NADH(2-) + formaldehyde ⇌ methanol + NAD(+)  (intracellular)
   Genes: W5S_2668

16. Methanol:oxygen oxidereductase, EC 1.1.3.13
   hydrogen peroxide + formaldehyde ⇌ methanol + dioxygen  (intracellular)
   Genes: W5S_2668

17. methanol:ferricytochrome-c oxidoreductase, EC 1.1.2.7
   2 H(+) + 2 ferrocytochrome c + formaldehyde ⇌ methanol + 2 ferricytochrome c  (intracellular)
   Genes: W5S_2668

18. O-phospho-L-serine phosphohydrolase, EC 3.1.3.2, 3.1.3.26, 3.1.3.3, 3.1.3.8
   H2O + O-phospho-L-serine ⇌ L-serine + phosphate  (intracellular)
   Genes: W5S_0565

19. 5,10-Methylenetetrahydrofolate:glycine hydroxymethyltransferase, EC 2.1.2.1
   (6R)-5,10-methylenetetrahydrofolate + H2O + glycine ⇌ L-serine + (6S)-5,6,7,8-tetrahydrofolate  (intracellular)
   Genes: W5S_1141 or W5S_4175 or W5S_0744

20. 5,10-methylenetetrahydromethanopterin:glycine hydroxymethyltransferase, EC 2.1.2.-, 2.1.2.1
   H2O + glycine + 5,10-methylenetetrahydromethanopterin(3-) ⇌ L-serine + 5,6,7,8-tetrahydromethanopterin(3-)  (intracellular)
   Genes: W5S_1141 or W5S_4175

21. L-Serine:glyoxylate aminotransferase, EC 2.6.1.45
   L-serine + glyoxylate ⇌ glycine + 3-hydroxypyruvate  (intracellular)
   Genes: W5S_1141 or W5S_4175

22. acetyl-CoA:phosphate acetyltransferase, EC 2.3.1.8
   CoA + acetyl phosphate(2-) ⇌ acetyl-CoA(4-) + phosphate  (intracellular)
   Genes: W5S_1368

23. Acetate:CoA ligase (AMP-forming), EC 6.2.1.1
   diphosphate(3-) + AMP + acetyl-CoA(4-) ⇌ CoA + acetate + ATP  (intracellular)
   Genes: W5S_0805

24. ATP:acetate phosphotransferase, EC 2.7.2.1, 2.7.2.15
   acetyl phosphate(2-) + ADP ⇌ acetate + ATP  (intracellular)
   Genes: W5S_1369

25. S-Formylglutathione hydrolase, EC 3.1.2.12
   H2O + S-formylglutathionate(1-) ⇌ H(+) + formate + glutathione  (intracellular)
   Genes: W5S_1883

Genes: W5S_0345, W5S_0346, W5S_4043, W5S_3462, W5S_3682, W5S_3063, W5S_4015, W5S_0139, W5S_2193, W5S_0176, W5S_4058, W5S_0805, W5S_0689, W5S_4022, W5S_1946, W5S_0565, W5S_1141, W5S_4175, W5S_0744, W5S_1368, W5S_1369, W5S_4501, W5S_4232, W5S_2740, W5S_2059, W5S_2726, W5S_3757, W5S_1695, W5S_3034, W5S_3035, W5S_3036, W5S_1883, W5S_1884, W5S_2668, W5S_1943, W5S_3597, W5S_3855, W5S_3892, W5S_3893, W5S_3894, W5S_4251, W5S_0824